Ubiquinone and other terpenoid-quinone biosynthesis in Sebaldella termitidis ATCC 33386
Subsystem of KBase model GCF_000024405.1, a genome-scale metabolic model of Sebaldella termitidis ATCC 33386. It holds 13 reactions and 4 genes.
The model file names no subsystems; reactions are grouped by the subsystem or pathway that their identifiers have in BiGG, VMH, KEGG or MetaCyc, so a group may be only a fragment of its pathway.

- S-Adenosyl-L-methionine + 2-Octaprenyl-6-methoxy-1,4-benzoquinone -> S-Adenosyl-homocysteine + H+ + 2-Octaprenyl-3-methyl-6-methoxy-1,4-benzoquinone in the cytosol. rxn03397_c0 (EC 2.1.1.201), encoded by STERM_RS04910. KEGG R04990.
- NADPH + O2 + H+ + 2-Octaprenyl-3-methyl-6-methoxy-1,4-benzoquinone -> H2O + NADP + 2-Octaprenyl-3-methyl-5-hydroxy-6-methoxy-1,4-benzoquinone in the cytosol. 2-Octaprenyl-3-methyl-6-methoxy-1,4-benzoquinone ,NADPH2:oxygen oxidoreductase (EC 1.14.13.-), no gene assigned. KEGG R06146.
- S-Adenosyl-L-methionine + 2-Octaprenyl-3-methyl-5-hydroxy-6-methoxy-1,4-benzoquinone -> S-Adenosyl-homocysteine + H+ + Ubiquinone-8 in the cytosol. 3-demethylubiquinone-9 3-o-methyltransferase (EC 2.1.1.64), no gene assigned. KEGG R05614.
- 2-Oxoglutarate + L-Tyrosine <-> L-Glutamate + p-hydroxyphenylpyruvate in the cytosol. L-Tyrosine:2-oxoglutarate aminotransferase (EC 2.6.1.1, 2.6.1.5, 2.6.1.57), encoded by (STERM_RS11000 and STERM_RS16680) or STERM_RS16680 or STERM_RS10700. KEGG R00734.
- S-Adenosyl-L-methionine + Demethylphylloquinone -> S-Adenosyl-homocysteine + H+ + Vitamin K1 in the cytosol. rxn04674 (EC 2.1.1.163), encoded by STERM_RS04910. KEGG R06859.
- SHCHC -> H2O + Succinylbenzoate in the cytosol. (1R,6R)-6-hydroxy-2-succinylcyclohexa-2,4-diene-1-carboxylate hydrolyase (2-succinylbenzoate-forming) (EC 4.2.1.113), no gene assigned. KEGG R04031.
- ATP + CoA + Succinylbenzoate -> PPi + AMP + H+ + Succinylbenzoyl-CoA in the cytosol. O-Succinylbenzoate:CoA ligase (AMP-forming) (EC 6.2.1.26), no gene assigned. KEGG R04030.
- Succinylbenzoyl-CoA -> CoA + 1-4-Dihydroxy-2-naphthoate in the cytosol. O-Succinylbenzoyl-CoA 1,4-dihydroxy-2-naphthoate-lyase (EC 4.1.3.36), no gene assigned. KEGG R04150.
- S-Adenosyl-L-methionine + 2-Octaprenyl-6-hydroxyphenol -> S-Adenosyl-homocysteine + H+ + 2-Octaprenyl-6-methoxyphenol in the cytosol. S-adenosyl-L-methionine:3-(all-trans-octaprenyl)benzene-1,2-diol 2-O-methyltransferase (EC 2.1.1.222), no gene assigned. KEGG R04988.
- Chorismate -> Pyruvate + 4-Hydroxybenzoate in the cytosol. chorismate pyruvate-lyase (4-hydroxybenzoate-forming) (EC 4.1.3.40), no gene assigned. KEGG R01302.
- 4-Hydroxybenzoate + Farnesylfarnesylgeraniol -> PPi + H+ + 3-Octaprenyl-4-hydroxybenzoate in the cytosol. all-trans-octaprenyl-diphosphate:4-hydroxybenzoate 3-octaprenyltransferase (EC 2.5.1.-, 2.5.1.39), no gene assigned. KEGG R05615.
- H+ + 3-Octaprenyl-4-hydroxybenzoate -> CO2 + 2-Octaprenylphenol in the cytosol. 3-octaprenyl-4-hydroxybenzoate carboxy-lyase (EC 4.1.1.-), no gene assigned. KEGG R04986.
- Chorismate -> Isochorismate in the cytosol. Chorismate hydroxymutase (EC 5.4.4.2, 5.4.99.6), no gene assigned. KEGG R01717.